One subsystem of Path2Models BMID000000140469, a genome-scale metabolic model of Synechocystis sp. PCC 6803: 7 reactions and 12 genes.
The model assigns no subsystems; reactions are grouped by the KEGG pathway of their KEGG reaction, so a group may be only a fragment of its pathway. Arrows are two-way because the pipeline did not curate directions.

reaction | equation | compartment | EC | gene rule | PMID
L-Alanine:NAD+ oxidoreductase (deaminating) | H2O + L-alanine zwitterion + NAD(+) <-> H(+) + NADH(2-) + NH4(+) + pyruvate | intracellular | 1.4.1.1 | sll1682 or MetaCyc_GJOT_215_MONOMER | -
L-glutamate:NAD+ oxidoreductase (deaminating) | H2O + NAD(+) + L-glutamate <-> H(+) + NADH(2-) + NH4(+) + 2-oxoglutarate | intracellular | 1.4.1.2, 1.4.1.3, 1.4.1.4 | slr0710 or sll0402 or sll1027 or MetaCyc_GJOT_2839_MONOMER | -
acetyl-CoA:phosphate acetyltransferase | CoA + acetyl phosphate(2-) <-> acetyl-CoA(4-) + phosphate | intracellular | 2.3.1.8 | slr2132 or MetaCyc_GJOT_1145_MONOMER | -
3-Sulfo-L-alanine carboxy-lyase (taurine-forming) | H(+) + L-cysteate(1-) <-> CO(2) + taurine | intracellular | 4.1.1.-, 4.1.1.15, 4.1.1.29 | sll1641 | -
3-Sulfino-L-alanine carboxy-lyase | H(+) + 3-sulfino-L-alanine <-> CO(2) + hypotaurine zwitterion | intracellular | 4.1.1.15, 4.1.1.29 | sll1641 | -
(5-L-glutamyl)-peptide:taurine 5-glutamyltransferase | taurine + (5-L-Glutamyl)-peptide <-> a peptide + 5-Glutamyl-taurine | intracellular | 2.3.2.2 | slr1269 | -
ATP:acetate phosphotransferase | acetyl phosphate(2-) + ADP <-> acetate + ATP | intracellular | 2.7.2.1, 2.7.2.15 | sll1299 or MetaCyc_GJOT_621_MONOMER | -

Subsystem: Taurine and hypotaurine metabolism